Penicillium nalgiovense (RamanLab/Metabolic-Modelling-of-the-ISS-Microbiome): Terpenoid backbone biosynthesis
Organism: Penicillium nalgiovense
7 reactions and 5 genes.
The model file names no subsystems; reactions are grouped by the subsystem or pathway that their identifiers have in BiGG, VMH, KEGG or MetaCyc, so a group may be only a fragment of its pathway.

- ATP + Mevalonic acid -> ADP + 5-phosphomevalonate in the cytosol. ATP:(R)-mevalonate 5-phosphotransferase (EC 2.7.1.36), encoded by PENNAL_c0046G08704. Rhea 17068; KEGG R02245; MetaNetX MNXR141925, MNXR101495.
- ATP + 5-phosphomevalonate -> ADP + 5-diphosphomevalonate in the cytosol. ATP:(R)-5-phosphomevalonate phosphotransferase (EC 2.7.4.2), encoded by PENNAL_c0047G09076. Rhea 16344; KEGG R03245; MetaNetX MNXR103043.
- ATP + 5-diphosphomevalonate -> ADP + CO2 + Isopentenyldiphosphate + Phosphate in the cytosol. ATP:(R)-5-diphosphomevalonate carboxy-lyase (adding ATP; isopentenyl-diphosphate-forming) (EC 4.1.1.33), encoded by PENNAL_c0008G11976. Rhea 23733, 23735; KEGG R01121; MetaNetX MNXR97776.
- Geranyldiphosphate + Isopentenyldiphosphate -> Farnesyldiphosphate + PPi in the cytosol. Geranyl-diphosphate:isopentenyl-diphosphate geranyltrans-transferase (EC 2.5.1.10), encoded by PENNAL_c0035G09468. Rhea 19364; KEGG R02003; MetaNetX MNXR99634.
- Isopentenyldiphosphate + Farnesyldiphosphate -> Geranylgeranyl diphosphate + H+ + PPi in the cytosol. trans,trans-Farnesyl-diphosphate:isopentenyl-diphosphate farnesyltranstransferase (EC 2.5.1.29), no gene assigned. Rhea 17656, 17654; KEGG R02061; MetaNetX MNXR99650.
- DMAPP + Isopentenyldiphosphate -> Geranyldiphosphate + PPi in the cytosol. dimethylallyl-diphosphate:isopentenyl-diphosphate dimethylallyltranstransferase (EC 2.5.1.1), encoded by PENNAL_c0035G09468. Rhea 22411; KEGG R01658; MetaNetX MNXR97512.
- Isopentenyldiphosphate <-> DMAPP in the cytosol. Isopentenyl-diphosphate delta3-delta2-isomerase (EC 5.3.3.2), encoded by PENNAL_c0064G02612. Rhea 23287; KEGG R01123; MetaNetX MNXR100796.

Genes: PENNAL_c0035G09468, PENNAL_c0047G09076, PENNAL_c0046G08704, PENNAL_c0064G02612, PENNAL_c0008G11976